One subsystem of EC_HMR (SysBioChalmers/EnzymeConstrained_humanModels), a genome-scale metabolic model of Homo sapiens: 114 reactions and 5 genes.
The model file names no subsystems; reactions are grouped by the subsystem or pathway that their identifiers have in BiGG, VMH, KEGG or MetaCyc, so a group may be only a fragment of its pathway.

1. HMR_0160
   L-carnitine [cytosol] + O-butanoylcarnitine [mitochondria] -> L-carnitine [mitochondria] + O-butanoylcarnitine [cytosol]
   Genes: SLC25A20

2. HMR_0162
   L-carnitine [mitochondria] + L-octanoylcarnitine [cytosol] -> L-carnitine [cytosol] + L-octanoylcarnitine [mitochondria]
   Genes: SLC25A20

3. HMR_2596
   L-carnitine [cytosol] + O-propanoylcarnitine [mitochondria] -> L-carnitine [mitochondria] + O-propanoylcarnitine [cytosol]
   Genes: (SLC25A20) or (SLC25A29)

4. HMR_2592
   L-carnitine [mitochondria] + O-acetylcarnitine [cytosol] -> L-carnitine [cytosol] + O-acetylcarnitine [mitochondria]
   Genes: (SLC25A20) or (SLC25A29)

5. HMR 2603
   dodecanoylcarnitine [mitochondria] + L-carnitine [cytosol] -> dodecanoylcarnitine [cytosol] + L-carnitine [mitochondria]
   Genes: (SLC22A9) or (SLC22A1) or (SLC25A20) or (SLC25A29) or (SLC22A4)

6. (reversible)
   dodecanoylcarnitine [cytosol] + L-carnitine [mitochondria] -> dodecanoylcarnitine [mitochondria] + L-carnitine [cytosol]
   Genes: (SLC22A9) or (SLC22A1) or (SLC25A20) or (SLC25A29) or (SLC22A4)

7. HMR_2606
   L-carnitine [cytosol] + tridecanoylcarnitine [mitochondria] -> L-carnitine [mitochondria] + tridecanoylcarnitine [cytosol]
   Genes: (SLC22A9) or (SLC22A1) or (SLC25A20) or (SLC25A29) or (SLC22A4)

8. HMR_2600
   L-carnitine [mitochondria] + malonyl-carnitin [cytosol] -> L-carnitine [cytosol] + malonyl-carnitin [mitochondria]
   Genes: (SLC22A9) or (SLC22A1) or (SLC25A20) or (SLC25A29) or (SLC22A4)

9. HMR 2609
   L-carnitine [cytosol] + tetradecanoylcarnitine [mitochondria] -> L-carnitine [mitochondria] + tetradecanoylcarnitine [cytosol]
   Genes: (SLC22A9) or (SLC22A1) or (SLC25A20) or (SLC25A29) or (SLC22A4)

10. HMR 2667
   (9E)-octadecenoylcarnitine [cytosol] + L-carnitine [mitochondria] -> (9E)-octadecenoylcarnitine [mitochondria] + L-carnitine [cytosol]
   Genes: (SLC22A9) or (SLC22A1) or (SLC25A20) or (SLC25A29) or (SLC22A4)

11. (reversible)
   (9E)-octadecenoylcarnitine [mitochondria] + L-carnitine [cytosol] -> (9E)-octadecenoylcarnitine [cytosol] + L-carnitine [mitochondria]
   Genes: (SLC22A9) or (SLC22A1) or (SLC25A20) or (SLC25A29) or (SLC22A4)

12. HMR 2673
   (6Z,9Z)-octadecadienoylcarnitine [cytosol] + L-carnitine [mitochondria] -> (6Z,9Z)-octadecadienoylcarnitine [mitochondria] + L-carnitine [cytosol]
   Genes: (SLC22A9) or (SLC22A1) or (SLC25A20) or (SLC25A29) or (SLC22A4)

13. (reversible)
   (6Z,9Z)-octadecadienoylcarnitine [mitochondria] + L-carnitine [cytosol] -> (6Z,9Z)-octadecadienoylcarnitine [cytosol] + L-carnitine [mitochondria]
   Genes: (SLC22A9) or (SLC22A1) or (SLC25A20) or (SLC25A29) or (SLC22A4)

14. HMR 2691
   (8Z,11Z)-eicosadienoylcarnitine [cytosol] + L-carnitine [mitochondria] -> (8Z,11Z)-eicosadienoylcarnitine [mitochondria] + L-carnitine [cytosol]
   Genes: (SLC22A9) or (SLC22A1) or (SLC25A20) or (SLC25A29) or (SLC22A4)

15. (reversible)
   (8Z,11Z)-eicosadienoylcarnitine [mitochondria] + L-carnitine [cytosol] -> (8Z,11Z)-eicosadienoylcarnitine [cytosol] + L-carnitine [mitochondria]
   Genes: (SLC22A9) or (SLC22A1) or (SLC25A20) or (SLC25A29) or (SLC22A4)

16. HMR 2695
   (5Z,8Z,11Z)-eicosatrienoylcarnitine [cytosol] + L-carnitine [mitochondria] -> (5Z,8Z,11Z)-eicosatrienoylcarnitine [mitochondria] + L-carnitine [cytosol]
   Genes: (SLC22A9) or (SLC22A1) or (SLC25A20) or (SLC25A29) or (SLC22A4)

17. (reversible)
   (5Z,8Z,11Z)-eicosatrienoylcarnitine [mitochondria] + L-carnitine [cytosol] -> (5Z,8Z,11Z)-eicosatrienoylcarnitine [cytosol] + L-carnitine [mitochondria]
   Genes: (SLC22A9) or (SLC22A1) or (SLC25A20) or (SLC25A29) or (SLC22A4)

18. HMR 2715
   (6Z,9Z,12Z,15Z)-octadecatetraenoylcarnitine [cytosol] + L-carnitine [mitochondria] -> (6Z,9Z,12Z,15Z)-octadecatetraenoylcarnitine [mitochondria] + L-carnitine [cytosol]
   Genes: (SLC22A9) or (SLC22A1) or (SLC25A20) or (SLC25A29) or (SLC22A4)

19. (reversible)
   (6Z,9Z,12Z,15Z)-octadecatetraenoylcarnitine [mitochondria] + L-carnitine [cytosol] -> (6Z,9Z,12Z,15Z)-octadecatetraenoylcarnitine [cytosol] + L-carnitine [mitochondria]
   Genes: (SLC22A9) or (SLC22A1) or (SLC25A20) or (SLC25A29) or (SLC22A4)

20. HMR 2718
   (8Z,11Z,14Z,17Z)-eicosatetraenoylcarnitine [cytosol] + L-carnitine [mitochondria] -> (8Z,11Z,14Z,17Z)-eicosatetraenoylcarnitine [mitochondria] + L-carnitine [cytosol]
   Genes: (SLC22A9) or (SLC22A1) or (SLC25A20) or (SLC25A29) or (SLC22A4)

21. (reversible)
   (8Z,11Z,14Z,17Z)-eicosatetraenoylcarnitine [mitochondria] + L-carnitine [cytosol] -> (8Z,11Z,14Z,17Z)-eicosatetraenoylcarnitine [cytosol] + L-carnitine [mitochondria]
   Genes: (SLC22A9) or (SLC22A1) or (SLC25A20) or (SLC25A29) or (SLC22A4)

22. HMR 2722
   (5Z,8Z,11Z,14Z,17Z)-eicosapentaenoylcarnitine [cytosol] + L-carnitine [mitochondria] -> (5Z,8Z,11Z,14Z,17Z)-eicosapentaenoylcarnitine [mitochondria] + L-carnitine [cytosol]
   Genes: (SLC22A9) or (SLC22A1) or (SLC25A20) or (SLC25A29) or (SLC22A4)

23. (reversible)
   (5Z,8Z,11Z,14Z,17Z)-eicosapentaenoylcarnitine [mitochondria] + L-carnitine [cytosol] -> (5Z,8Z,11Z,14Z,17Z)-eicosapentaenoylcarnitine [cytosol] + L-carnitine [mitochondria]
   Genes: (SLC22A9) or (SLC22A1) or (SLC25A20) or (SLC25A29) or (SLC22A4)

24. HMR 2727
   (7Z,10Z,13Z,16Z,19Z)-docosapentaenoylcarnitine [cytosol] + L-carnitine [mitochondria] -> (7Z,10Z,13Z,16Z,19Z)-docosapentaenoylcarnitine [mitochondria] + L-carnitine [cytosol]
   Genes: (SLC22A9) or (SLC22A1) or (SLC25A20) or (SLC25A29) or (SLC22A4)

25. (reversible)
   (7Z,10Z,13Z,16Z,19Z)-docosapentaenoylcarnitine [mitochondria] + L-carnitine [cytosol] -> (7Z,10Z,13Z,16Z,19Z)-docosapentaenoylcarnitine [cytosol] + L-carnitine [mitochondria]
   Genes: (SLC22A9) or (SLC22A1) or (SLC25A20) or (SLC25A29) or (SLC22A4)

26. HMR 2734
   (11Z,14Z,17Z)-eicosatrienoylcarnitine [cytosol] + L-carnitine [mitochondria] -> (11Z,14Z,17Z)-eicosatrienoylcarnitine [mitochondria] + L-carnitine [cytosol]
   Genes: (SLC22A9) or (SLC22A1) or (SLC25A20) or (SLC25A29) or (SLC22A4)

27. (reversible)
   (11Z,14Z,17Z)-eicosatrienoylcarnitine [mitochondria] + L-carnitine [cytosol] -> (11Z,14Z,17Z)-eicosatrienoylcarnitine [cytosol] + L-carnitine [mitochondria]
   Genes: (SLC22A9) or (SLC22A1) or (SLC25A20) or (SLC25A29) or (SLC22A4)

28. HMR 2737
   13,16,19-docosatrienoylcarnitine [cytosol] + L-carnitine [mitochondria] -> 13,16,19-docosatrienoylcarnitine [mitochondria] + L-carnitine [cytosol]
   Genes: (SLC22A9) or (SLC22A1) or (SLC25A20) or (SLC25A29) or (SLC22A4)

29. (reversible)
   13,16,19-docosatrienoylcarnitine [mitochondria] + L-carnitine [cytosol] -> 13,16,19-docosatrienoylcarnitine [cytosol] + L-carnitine [mitochondria]
   Genes: (SLC22A9) or (SLC22A1) or (SLC25A20) or (SLC25A29) or (SLC22A4)

30. HMR 2740
   10,13,16,19-docosatetraenoylcarnitine [cytosol] + L-carnitine [mitochondria] -> 10,13,16,19-docosatetraenoylcarnitine [mitochondria] + L-carnitine [cytosol]
   Genes: (SLC22A9) or (SLC22A1) or (SLC25A20) or (SLC25A29) or (SLC22A4)

31. (reversible)
   10,13,16,19-docosatetraenoylcarnitine [mitochondria] + L-carnitine [cytosol] -> 10,13,16,19-docosatetraenoylcarnitine [cytosol] + L-carnitine [mitochondria]
   Genes: (SLC22A9) or (SLC22A1) or (SLC25A20) or (SLC25A29) or (SLC22A4)

32. HMR 2764
   (4Z,7Z,10Z,13Z,16Z)-docosapentaenoylcarnitine [cytosol] + L-carnitine [mitochondria] -> (4Z,7Z,10Z,13Z,16Z)-docosapentaenoylcarnitine [mitochondria] + L-carnitine [cytosol]
   Genes: (SLC22A9) or (SLC22A1) or (SLC25A20) or (SLC25A29) or (SLC22A4)

33. (reversible)
   (4Z,7Z,10Z,13Z,16Z)-docosapentaenoylcarnitine [mitochondria] + L-carnitine [cytosol] -> (4Z,7Z,10Z,13Z,16Z)-docosapentaenoylcarnitine [cytosol] + L-carnitine [mitochondria]
   Genes: (SLC22A9) or (SLC22A1) or (SLC25A20) or (SLC25A29) or (SLC22A4)

34. HMR 2772
   (13Z,16Z)-docosadienoylcarnitine [cytosol] + L-carnitine [mitochondria] -> (13Z,16Z)-docosadienoylcarnitine [mitochondria] + L-carnitine [cytosol]
   Genes: (SLC22A9) or (SLC22A1) or (SLC25A20) or (SLC25A29) or (SLC22A4)

35. (reversible)
   (13Z,16Z)-docosadienoylcarnitine [mitochondria] + L-carnitine [cytosol] -> (13Z,16Z)-docosadienoylcarnitine [cytosol] + L-carnitine [mitochondria]
   Genes: (SLC22A9) or (SLC22A1) or (SLC25A20) or (SLC25A29) or (SLC22A4)

36. HMR 2775
   10,13,16-docosatrienoylcarnitine [cytosol] + L-carnitine [mitochondria] -> 10,13,16-docosatrienoylcarnitine [mitochondria] + L-carnitine [cytosol]
   Genes: (SLC22A9) or (SLC22A1) or (SLC25A20) or (SLC25A29) or (SLC22A4)

37. (reversible)
   10,13,16-docosatrienoylcarnitine [mitochondria] + L-carnitine [cytosol] -> 10,13,16-docosatrienoylcarnitine [cytosol] + L-carnitine [mitochondria]
   Genes: (SLC22A9) or (SLC22A1) or (SLC25A20) or (SLC25A29) or (SLC22A4)

38. HMR_3519
   4(R),8-dimethyl-nonanoyl-CoA + L-carnitine -> 4,8-dimethylnonanoylcarnitine + CoA  (mitochondria)

39. (reversible)
   4,8-dimethylnonanoylcarnitine + CoA -> 4(R),8-dimethyl-nonanoyl-CoA + L-carnitine  (mitochondria)

40. HMR 3520
   4,8-dimethylnonanoylcarnitine [cytosol] + L-carnitine [mitochondria] -> 4,8-dimethylnonanoylcarnitine [mitochondria] + L-carnitine [cytosol]

41. (reversible)
   4,8-dimethylnonanoylcarnitine [mitochondria] + L-carnitine [cytosol] -> 4,8-dimethylnonanoylcarnitine [cytosol] + L-carnitine [mitochondria]

42. HMR_8417
   2(S),6-dimethyl-heptanoyl-CoA + L-carnitine -> 2,6-dimethylheptanoyl-carnitine + CoA  (mitochondria)

43. (reversible)
   2,6-dimethylheptanoyl-carnitine + CoA -> 2(S),6-dimethyl-heptanoyl-CoA + L-carnitine  (mitochondria)

44. HMR 8418
   2,6-dimethylheptanoyl-carnitine [cytosol] + L-carnitine [mitochondria] -> 2,6-dimethylheptanoyl-carnitine [mitochondria] + L-carnitine [cytosol]

45. (reversible)
   2,6-dimethylheptanoyl-carnitine [mitochondria] + L-carnitine [cytosol] -> 2,6-dimethylheptanoyl-carnitine [cytosol] + L-carnitine [mitochondria]

46. (reversible)
   L-carnitine [mitochondria] + O-butanoylcarnitine [cytosol] -> L-carnitine [cytosol] + O-butanoylcarnitine [mitochondria]
   Genes: SLC25A20

47. HMR_2612
   L-carnitine [cytosol] + tetradecenoylcarnitine(5) [mitochondria] -> L-carnitine [mitochondria] + tetradecenoylcarnitine(5) [cytosol]
   Genes: (SLC22A9) or (SLC22A1) or (SLC25A20) or (SLC25A29) or (SLC22A4)

48. (reversible)
   L-carnitine [mitochondria] + O-propanoylcarnitine [cytosol] -> L-carnitine [cytosol] + O-propanoylcarnitine [mitochondria]
   Genes: (SLC25A20) or (SLC25A29)

49. HMR_2616
   L-carnitine [cytosol] + tetradecenoylcarnitine(7) [mitochondria] -> L-carnitine [mitochondria] + tetradecenoylcarnitine(7) [cytosol]
   Genes: (SLC22A9) or (SLC22A1) or (SLC25A20) or (SLC25A29) or (SLC22A4)

50. (reversible)
   L-carnitine [mitochondria] + tridecanoylcarnitine [cytosol] -> L-carnitine [cytosol] + tridecanoylcarnitine [mitochondria]
   Genes: (SLC22A9) or (SLC22A1) or (SLC25A20) or (SLC25A29) or (SLC22A4)

51. HMR 2621
   L-carnitine [cytosol] + tetradecenoylcarnitine(9) [mitochondria] -> L-carnitine [mitochondria] + tetradecenoylcarnitine(9) [cytosol]
   Genes: (SLC22A9) or (SLC22A1) or (SLC25A20) or (SLC25A29) or (SLC22A4)

52. (reversible)
   L-carnitine [mitochondria] + tetradecanoylcarnitine [cytosol] -> L-carnitine [cytosol] + tetradecanoylcarnitine [mitochondria]
   Genes: (SLC22A9) or (SLC22A1) or (SLC25A20) or (SLC25A29) or (SLC22A4)

53. HMR 2624
   L-carnitine [cytosol] + pentadecanoylcarnitine [mitochondria] -> L-carnitine [mitochondria] + pentadecanoylcarnitine [cytosol]
   Genes: (SLC22A9) or (SLC22A1) or (SLC25A20) or (SLC25A29) or (SLC22A4)

54. (reversible)
   L-carnitine [mitochondria] + tetradecenoylcarnitine(5) [cytosol] -> L-carnitine [cytosol] + tetradecenoylcarnitine(5) [mitochondria]
   Genes: (SLC22A9) or (SLC22A1) or (SLC25A20) or (SLC25A29) or (SLC22A4)

55. HMR_2629
   L-carnitine [cytosol] + L-palmitoylcarnitine [mitochondria] -> L-carnitine [mitochondria] + L-palmitoylcarnitine [cytosol]
   Genes: (SLC22A9) or (SLC22A1) or (SLC25A20) or (SLC25A29) or (SLC22A4)

56. (reversible)
   L-carnitine [mitochondria] + tetradecenoylcarnitine(7) [cytosol] -> L-carnitine [cytosol] + tetradecenoylcarnitine(7) [mitochondria]
   Genes: (SLC22A9) or (SLC22A1) or (SLC25A20) or (SLC25A29) or (SLC22A4)

57. HMR 2634
   hexadecenoylcarnitine(9) [mitochondria] + L-carnitine [cytosol] -> hexadecenoylcarnitine(9) [cytosol] + L-carnitine [mitochondria]
   Genes: (SLC22A9) or (SLC22A1) or (SLC25A20) or (SLC25A29) or (SLC22A4)

58. (reversible)
   hexadecenoylcarnitine(9) [cytosol] + L-carnitine [mitochondria] -> hexadecenoylcarnitine(9) [mitochondria] + L-carnitine [cytosol]
   Genes: (SLC22A9) or (SLC22A1) or (SLC25A20) or (SLC25A29) or (SLC22A4)

59. HMR_2638
   L-carnitine [cytosol] + palmitoleoyl-carnitine [mitochondria] -> L-carnitine [mitochondria] + palmitoleoyl-carnitine [cytosol]
   Genes: (SLC22A9) or (SLC22A1) or (SLC25A20) or (SLC25A29) or (SLC22A4)

60. (reversible)
   L-carnitine [mitochondria] + tetradecenoylcarnitine(9) [cytosol] -> L-carnitine [cytosol] + tetradecenoylcarnitine(9) [mitochondria]
   Genes: (SLC22A9) or (SLC22A1) or (SLC25A20) or (SLC25A29) or (SLC22A4)

61. HMR 2644
   heptadecanoylcarnitine [mitochondria] + L-carnitine [cytosol] -> heptadecanoylcarnitine [cytosol] + L-carnitine [mitochondria]
   Genes: (SLC22A9) or (SLC22A1) or (SLC25A20) or (SLC25A29) or (SLC22A4)

62. (reversible)
   heptadecanoylcarnitine [cytosol] + L-carnitine [mitochondria] -> heptadecanoylcarnitine [mitochondria] + L-carnitine [cytosol]
   Genes: (SLC22A9) or (SLC22A1) or (SLC25A20) or (SLC25A29) or (SLC22A4)

63. HMR 2649
   heptadecenoylcarnitine(7) [mitochondria] + L-carnitine [cytosol] -> heptadecenoylcarnitine(7) [cytosol] + L-carnitine [mitochondria]
   Genes: (SLC22A9) or (SLC22A1) or (SLC25A20) or (SLC25A29) or (SLC22A4)

64. (reversible)
   heptadecenoylcarnitine(7) [cytosol] + L-carnitine [mitochondria] -> heptadecenoylcarnitine(7) [mitochondria] + L-carnitine [cytosol]
   Genes: (SLC22A9) or (SLC22A1) or (SLC25A20) or (SLC25A29) or (SLC22A4)

65. HMR 2652
   heptadecenoylcarnitine(8) [mitochondria] + L-carnitine [cytosol] -> heptadecenoylcarnitine(8) [cytosol] + L-carnitine [mitochondria]
   Genes: (SLC22A9) or (SLC22A1) or (SLC25A20) or (SLC25A29) or (SLC22A4)

66. (reversible)
   heptadecenoylcarnitine(8) [cytosol] + L-carnitine [mitochondria] -> heptadecenoylcarnitine(8) [mitochondria] + L-carnitine [cytosol]
   Genes: (SLC22A9) or (SLC22A1) or (SLC25A20) or (SLC25A29) or (SLC22A4)

67. HMR_2655
   L-carnitine [cytosol] + stearoylcarnitine [mitochondria] -> L-carnitine [mitochondria] + stearoylcarnitine [cytosol]
   Genes: (SLC22A9) or (SLC22A1) or (SLC25A20) or (SLC25A29) or (SLC22A4)

68. (reversible)
   L-carnitine [mitochondria] + pentadecanoylcarnitine [cytosol] -> L-carnitine [cytosol] + pentadecanoylcarnitine [mitochondria]
   Genes: (SLC22A9) or (SLC22A1) or (SLC25A20) or (SLC25A29) or (SLC22A4)

69. HMR_2658
   L-carnitine [cytosol] + octadecenoylcarnitine(5) [mitochondria] -> L-carnitine [mitochondria] + octadecenoylcarnitine(5) [cytosol]
   Genes: (SLC22A9) or (SLC22A1) or (SLC25A20) or (SLC25A29) or (SLC22A4)

70. (reversible)
   L-carnitine [mitochondria] + L-palmitoylcarnitine [cytosol] -> L-carnitine [cytosol] + L-palmitoylcarnitine [mitochondria]
   Genes: (SLC22A9) or (SLC22A1) or (SLC25A20) or (SLC25A29) or (SLC22A4)

71. HMR 2661
   L-carnitine [cytosol] + octadecenoylcarnitine(7) [mitochondria] -> L-carnitine [mitochondria] + octadecenoylcarnitine(7) [cytosol]
   Genes: (SLC22A9) or (SLC22A1) or (SLC25A20) or (SLC25A29) or (SLC22A4)

72. (reversible)
   L-carnitine [mitochondria] + palmitoleoyl-carnitine [cytosol] -> L-carnitine [cytosol] + palmitoleoyl-carnitine [mitochondria]
   Genes: (SLC22A9) or (SLC22A1) or (SLC25A20) or (SLC25A29) or (SLC22A4)

73. HMR_2664
   L-carnitine [cytosol] + L-oleoylcarnitine [mitochondria] -> L-carnitine [mitochondria] + L-oleoylcarnitine [cytosol]
   Genes: (SLC22A9) or (SLC22A1) or (SLC25A20) or (SLC25A29) or (SLC22A4)

74. (reversible)
   L-carnitine [mitochondria] + stearoylcarnitine [cytosol] -> L-carnitine [cytosol] + stearoylcarnitine [mitochondria]
   Genes: (SLC22A9) or (SLC22A1) or (SLC25A20) or (SLC25A29) or (SLC22A4)

75. HMR 2670
   L-carnitine [cytosol] + octadecenoylcarnitine(11) [mitochondria] -> L-carnitine [mitochondria] + octadecenoylcarnitine(11) [cytosol]
   Genes: (SLC22A9) or (SLC22A1) or (SLC25A20) or (SLC25A29) or (SLC22A4)

76. (reversible)
   L-carnitine [mitochondria] + octadecenoylcarnitine(5) [cytosol] -> L-carnitine [cytosol] + octadecenoylcarnitine(5) [mitochondria]
   Genes: (SLC22A9) or (SLC22A1) or (SLC25A20) or (SLC25A29) or (SLC22A4)

77. HMR 2676
   L-carnitine [cytosol] + nonadecanoylcarnitine [mitochondria] -> L-carnitine [mitochondria] + nonadecanoylcarnitine [cytosol]
   Genes: (SLC22A9) or (SLC22A1) or (SLC25A20) or (SLC25A29) or (SLC22A4)

78. (reversible)
   L-carnitine [mitochondria] + octadecenoylcarnitine(7) [cytosol] -> L-carnitine [cytosol] + octadecenoylcarnitine(7) [mitochondria]
   Genes: (SLC22A9) or (SLC22A1) or (SLC25A20) or (SLC25A29) or (SLC22A4)

79. HMR 2679
   eicosanoylcarnitine [mitochondria] + L-carnitine [cytosol] -> eicosanoylcarnitine [cytosol] + L-carnitine [mitochondria]
   Genes: (SLC22A9) or (SLC22A1) or (SLC25A20) or (SLC25A29) or (SLC22A4)

80. (reversible)
   eicosanoylcarnitine [cytosol] + L-carnitine [mitochondria] -> eicosanoylcarnitine [mitochondria] + L-carnitine [cytosol]
   Genes: (SLC22A9) or (SLC22A1) or (SLC25A20) or (SLC25A29) or (SLC22A4)

81. HMR 2682
   eicosenoylcarnitine(7) [mitochondria] + L-carnitine [cytosol] -> eicosenoylcarnitine(7) [cytosol] + L-carnitine [mitochondria]
   Genes: (SLC22A9) or (SLC22A1) or (SLC25A20) or (SLC25A29) or (SLC22A4)

82. (reversible)
   eicosenoylcarnitine(7) [cytosol] + L-carnitine [mitochondria] -> eicosenoylcarnitine(7) [mitochondria] + L-carnitine [cytosol]
   Genes: (SLC22A9) or (SLC22A1) or (SLC25A20) or (SLC25A29) or (SLC22A4)

83. HMR 2685
   eicosenoylcarnitine(9) [mitochondria] + L-carnitine [cytosol] -> eicosenoylcarnitine(9) [cytosol] + L-carnitine [mitochondria]
   Genes: (SLC22A9) or (SLC22A1) or (SLC25A20) or (SLC25A29) or (SLC22A4)

84. (reversible)
   eicosenoylcarnitine(9) [cytosol] + L-carnitine [mitochondria] -> eicosenoylcarnitine(9) [mitochondria] + L-carnitine [cytosol]
   Genes: (SLC22A9) or (SLC22A1) or (SLC25A20) or (SLC25A29) or (SLC22A4)

85. HMR 2688
   eicosenoylcarnitine(11) [mitochondria] + L-carnitine [cytosol] -> eicosenoylcarnitine(11) [cytosol] + L-carnitine [mitochondria]
   Genes: (SLC22A9) or (SLC22A1) or (SLC25A20) or (SLC25A29) or (SLC22A4)

86. (reversible)
   eicosenoylcarnitine(11) [cytosol] + L-carnitine [mitochondria] -> eicosenoylcarnitine(11) [mitochondria] + L-carnitine [cytosol]
   Genes: (SLC22A9) or (SLC22A1) or (SLC25A20) or (SLC25A29) or (SLC22A4)

87. HMR 2700
   heneicosanoylcarnitine [mitochondria] + L-carnitine [cytosol] -> heneicosanoylcarnitine [cytosol] + L-carnitine [mitochondria]
   Genes: (SLC22A9) or (SLC22A1) or (SLC25A20) or (SLC25A29) or (SLC22A4)

88. (reversible)
   heneicosanoylcarnitine [cytosol] + L-carnitine [mitochondria] -> heneicosanoylcarnitine [mitochondria] + L-carnitine [cytosol]
   Genes: (SLC22A9) or (SLC22A1) or (SLC25A20) or (SLC25A29) or (SLC22A4)

89. HMR 2703
   docosanoylcarnitine [mitochondria] + L-carnitine [cytosol] -> docosanoylcarnitine [cytosol] + L-carnitine [mitochondria]
   Genes: (SLC22A9) or (SLC22A1) or (SLC25A20) or (SLC25A29) or (SLC22A4)

90. (reversible)
   docosanoylcarnitine [cytosol] + L-carnitine [mitochondria] -> docosanoylcarnitine [mitochondria] + L-carnitine [cytosol]
   Genes: (SLC22A9) or (SLC22A1) or (SLC25A20) or (SLC25A29) or (SLC22A4)

91. HMR 2706
   docosenoylcarnitine [mitochondria] + L-carnitine [cytosol] -> docosenoylcarnitine [cytosol] + L-carnitine [mitochondria]
   Genes: (SLC22A9) or (SLC22A1) or (SLC25A20) or (SLC25A29) or (SLC22A4)

92. (reversible)
   docosenoylcarnitine [cytosol] + L-carnitine [mitochondria] -> docosenoylcarnitine [mitochondria] + L-carnitine [cytosol]
   Genes: (SLC22A9) or (SLC22A1) or (SLC25A20) or (SLC25A29) or (SLC22A4)

93. HMR 2709
   docosenoylcarnitine(11) [mitochondria] + L-carnitine [cytosol] -> docosenoylcarnitine(11) [cytosol] + L-carnitine [mitochondria]
   Genes: (SLC22A9) or (SLC22A1) or (SLC25A20) or (SLC25A29) or (SLC22A4)

94. (reversible)
   docosenoylcarnitine(11) [cytosol] + L-carnitine [mitochondria] -> docosenoylcarnitine(11) [mitochondria] + L-carnitine [cytosol]
   Genes: (SLC22A9) or (SLC22A1) or (SLC25A20) or (SLC25A29) or (SLC22A4)

95. HMR 2712
   L-carnitine [cytosol] + octadecatrienoylcarnitine [mitochondria] -> L-carnitine [mitochondria] + octadecatrienoylcarnitine [cytosol]
   Genes: (SLC22A9) or (SLC22A1) or (SLC25A20) or (SLC25A29) or (SLC22A4)

96. (reversible)
   L-carnitine [mitochondria] + L-oleoylcarnitine [cytosol] -> L-carnitine [cytosol] + L-oleoylcarnitine [mitochondria]
   Genes: (SLC22A9) or (SLC22A1) or (SLC25A20) or (SLC25A29) or (SLC22A4)

97. HMR 2731
   docosahexaenoylcarnitine [mitochondria] + L-carnitine [cytosol] -> docosahexaenoylcarnitine [cytosol] + L-carnitine [mitochondria]
   Genes: (SLC22A9) or (SLC22A1) or (SLC25A20) or (SLC25A29) or (SLC22A4)

98. (reversible)
   docosahexaenoylcarnitine [cytosol] + L-carnitine [mitochondria] -> docosahexaenoylcarnitine [mitochondria] + L-carnitine [cytosol]
   Genes: (SLC22A9) or (SLC22A1) or (SLC25A20) or (SLC25A29) or (SLC22A4)

99. HMR_2744
   L-carnitine [cytosol] + linoleic-carnitine [mitochondria] -> L-carnitine [mitochondria] + linoleic-carnitine [cytosol]
   Genes: (SLC22A9) or (SLC22A1) or (SLC25A20) or (SLC25A29) or (SLC22A4)

100. (reversible)
   L-carnitine [mitochondria] + octadecenoylcarnitine(11) [cytosol] -> L-carnitine [cytosol] + octadecenoylcarnitine(11) [mitochondria]
   Genes: (SLC22A9) or (SLC22A1) or (SLC25A20) or (SLC25A29) or (SLC22A4)

101. HMR_2748
   gamma-linolenoylcarnitine [mitochondria] + L-carnitine [cytosol] -> gamma-linolenoylcarnitine [cytosol] + L-carnitine [mitochondria]
   Genes: (SLC22A9) or (SLC22A1) or (SLC25A20) or (SLC25A29) or (SLC22A4)

102. (reversible)
   gamma-linolenoylcarnitine [cytosol] + L-carnitine [mitochondria] -> gamma-linolenoylcarnitine [mitochondria] + L-carnitine [cytosol]
   Genes: (SLC22A9) or (SLC22A1) or (SLC25A20) or (SLC25A29) or (SLC22A4)

103. HMR 2753
   eicosatrienoylcarnitine [mitochondria] + L-carnitine [cytosol] -> eicosatrienoylcarnitine [cytosol] + L-carnitine [mitochondria]
   Genes: (SLC22A9) or (SLC22A1) or (SLC25A20) or (SLC25A29) or (SLC22A4)

104. (reversible)
   eicosatrienoylcarnitine [cytosol] + L-carnitine [mitochondria] -> eicosatrienoylcarnitine [mitochondria] + L-carnitine [cytosol]
   Genes: (SLC22A9) or (SLC22A1) or (SLC25A20) or (SLC25A29) or (SLC22A4)

105. HMR 2757
   arachidonyl-carnitine [mitochondria] + L-carnitine [cytosol] -> arachidonyl-carnitine [cytosol] + L-carnitine [mitochondria]
   Genes: (SLC22A9) or (SLC22A1) or (SLC25A20) or (SLC25A29) or (SLC22A4)

106. (reversible)
   arachidonyl-carnitine [cytosol] + L-carnitine [mitochondria] -> arachidonyl-carnitine [mitochondria] + L-carnitine [cytosol]
   Genes: (SLC22A9) or (SLC22A1) or (SLC25A20) or (SLC25A29) or (SLC22A4)

107. HMR 2760
   L-carnitine [cytosol] + ocosatetraenoylcarnitine [mitochondria] -> L-carnitine [mitochondria] + ocosatetraenoylcarnitine [cytosol]
   Genes: (SLC22A9) or (SLC22A1) or (SLC25A20) or (SLC25A29) or (SLC22A4)

108. (reversible)
   L-carnitine [mitochondria] + nonadecanoylcarnitine [cytosol] -> L-carnitine [cytosol] + nonadecanoylcarnitine [mitochondria]
   Genes: (SLC22A9) or (SLC22A1) or (SLC25A20) or (SLC25A29) or (SLC22A4)

109. HMR 2769
   eicosadienoylcarnitine [mitochondria] + L-carnitine [cytosol] -> eicosadienoylcarnitine [cytosol] + L-carnitine [mitochondria]
   Genes: (SLC22A9) or (SLC22A1) or (SLC25A20) or (SLC25A29) or (SLC22A4)

110. (reversible)
   eicosadienoylcarnitine [cytosol] + L-carnitine [mitochondria] -> eicosadienoylcarnitine [mitochondria] + L-carnitine [cytosol]
   Genes: (SLC22A9) or (SLC22A1) or (SLC25A20) or (SLC25A29) or (SLC22A4)

111. (reversible)
   L-carnitine [cytosol] + L-octanoylcarnitine [mitochondria] -> L-carnitine [mitochondria] + L-octanoylcarnitine [cytosol]
   Genes: SLC25A20

112. (reversible)
   L-carnitine [mitochondria] + octadecatrienoylcarnitine [cytosol] -> L-carnitine [cytosol] + octadecatrienoylcarnitine [mitochondria]
   Genes: (SLC22A9) or (SLC22A1) or (SLC25A20) or (SLC25A29) or (SLC22A4)

113. (reversible)
   L-carnitine [mitochondria] + linoleic-carnitine [cytosol] -> L-carnitine [cytosol] + linoleic-carnitine [mitochondria]
   Genes: (SLC22A9) or (SLC22A1) or (SLC25A20) or (SLC25A29) or (SLC22A4)

114. (reversible)
   L-carnitine [mitochondria] + ocosatetraenoylcarnitine [cytosol] -> L-carnitine [cytosol] + ocosatetraenoylcarnitine [mitochondria]
   Genes: (SLC22A9) or (SLC22A1) or (SLC25A20) or (SLC25A29) or (SLC22A4)

Subsystem: Carnitine shuttle (mitochondrial)